# Microbial metabolism in diverse environments - Pseudomonas sp. KUIN-1 (part 2 of 2)
KEGG pathway psku01120
Organism: Pseudomonas sp. KUIN-1 (Prokaryotes > Bacteria > other Gammaproteobacteria > Pseudomonas)
The steps and any description are KEGG's general ones. This genome's genes are matched to them by orthology.

Further reactions:
  5-Aminolevulinate <=> Porphobilinogen. 2 5-Aminolevulinate <=> Porphobilinogen + 2 H2O (R00036, EC 4.2.1.24). Catalysed by porphobilinogen synthase: KUIN1_02950.
  Porphobilinogen <=> Hydroxymethylbilane. 4 Porphobilinogen + H2O <=> Hydroxymethylbilane + 4 Ammonia (R00084, EC 2.5.1.61). Catalysed by hydroxymethylbilane synthase: hemC (KUIN1_00650).
  Hydroxymethylbilane <=> Uroporphyrinogen III. Hydroxymethylbilane <=> Uroporphyrinogen III + H2O (R03165, EC 4.2.1.75). Catalysed by uroporphyrinogen-III synthase: KUIN1_00640.
  Uroporphyrinogen III <=> Precorrin 2. 2 S-Adenosyl-L-methionine + Uroporphyrinogen III <=> 2 S-Adenosyl-L-homocysteine + Precorrin 2 (R03194, EC 2.1.1.107). Catalysed by uroporphyrin-III C-methyltransferase / precorrin-2 dehydrogenase / sirohydrochlorin ferrochelatase: cysG (KUIN1_31270); uroporphyrin-III C-methyltransferase: KUIN1_20870; uroporphyrin-III C-methyltransferase: KUIN1_00630.
  Precorrin 2 <=> Sirohydrochlorin. Precorrin 2 + NAD+ <=> Sirohydrochlorin + NADH + H+ (R03947, EC 1.3.1.76). Catalysed by uroporphyrin-III C-methyltransferase / precorrin-2 dehydrogenase / sirohydrochlorin ferrochelatase: cysG.
  Isocitrate <=> Glyoxylate. Isocitrate <=> Succinate + Glyoxylate (R00479, EC 4.1.3.1). Catalysed by isocitrate/methylisocitrate lyase: KUIN1_31500.
  3-Phospho-D-glycerate <=> 3-Phosphonooxypyruvate. 3-Phospho-D-glycerate + NAD+ <=> 3-Phosphonooxypyruvate + NADH + H+ (R01513, EC 1.1.1.95). Catalysed by D-3-phosphoglycerate dehydrogenase / 2-oxoglutarate reductase: KUIN1_48980.
  D-Ribose 5-phosphate <=> 5-Phospho-alpha-D-ribose 1-diphosphate. ATP + D-Ribose 5-phosphate <=> AMP + 5-Phospho-alpha-D-ribose 1-diphosphate (R01049, EC 2.7.6.1). Catalysed by ribose-phosphate pyrophosphokinase: prs (KUIN1_09840).
  L-Serine <=> O-Acetyl-L-serine. L-Serine + Acetyl-CoA <=> O-Acetyl-L-serine + CoA (R00586, EC 2.3.1.30). Catalysed by serine O-acetyltransferase: KUIN1_03680, KUIN1_12920.
  Hydrogen sulfide + O-Acetyl-L-serine <=> Acetate + L-Cysteine. O-Acetyl-L-serine + Hydrogen sulfide <=> L-Cysteine + Acetate (R00897, EC 2.5.1.47). Catalysed by cysteine synthase: KUIN1_15610.
  L-Serine <=> 5,10-Methylenetetrahydromethanopterin. L-Serine + 5,6,7,8-Tetrahydromethanopterin <=> 5,10-Methylenetetrahydromethanopterin + Glycine + H2O (R09099, EC 2.1.2.1). Catalysed by glycine hydroxymethyltransferase: glyA1, glyA2.
  2-Phospho-D-glycerate <=> 3-Phospho-D-glycerate (R01518, EC 5.4.2.12). Catalysed by 2,3-bisphosphoglycerate-independent phosphoglycerate mutase: gpmI (KUIN1_49300).
  alpha-D-Glucose 6-phosphate <=> beta-D-Fructose 6-phosphate (R02740, EC 5.3.1.9). Catalysed by glucose-6-phosphate isomerase: pgi.
  Homogentisate <=> 4-Maleylacetoacetate. Homogentisate + Oxygen <=> 4-Maleylacetoacetate (R02519, EC 1.13.11.5). Catalysed by homogentisate 1,2-dioxygenase: hmgA (KUIN1_32850).
  4-Hydroxybenzoate <=> Phenol. 4-Hydroxybenzoate <=> Phenol + CO2 (R01238, EC 4.1.1.61). Catalysed by flavin prenyltransferase: ubiX (KUIN1_06450).
  3,4-Dihydroxybenzoate <=> 3-Carboxy-cis,cis-muconate. 3,4-Dihydroxybenzoate + Oxygen <=> 3-Carboxy-cis,cis-muconate (R01631, EC 1.13.11.3). Catalysed by protocatechuate 3,4-dioxygenase, alpha subunit: KUIN1_21140; protocatechuate 3,4-dioxygenase, beta subunit: KUIN1_21130.
  4-Hydroxybenzoate <=> 3,4-Dihydroxybenzoate. 4-Hydroxybenzoate + Oxygen + NADPH + H+ <=> 3,4-Dihydroxybenzoate + NADP+ + H2O (R01298, EC 1.14.13.2). Catalysed by p-hydroxybenzoate 3-monooxygenase: KUIN1_34680.
  4-Hydroxybenzoate <=> 4-Hydroxybenzoyl-CoA. 4-Hydroxybenzoyl-CoA + H2O <=> 4-Hydroxybenzoate + CoA (R01301, EC 3.1.2.23). Catalysed by 4-hydroxybenzoyl-CoA thioesterase: KUIN1_14970.
  Formaldehyde <=> Formate. Formaldehyde + NAD+ + H2O <=> Formate + NADH + H+ (R00604, EC 1.2.1.46). Catalysed by glutathione-independent formaldehyde dehydrogenase: KUIN1_24030, KUIN1_47230.
  Formaldehyde <=> S-(Hydroxymethyl)glutathione. Glutathione + Formaldehyde <=> S-(Hydroxymethyl)glutathione (R06982, EC 4.4.1.22). Catalysed by S-(hydroxymethyl)glutathione synthase: gfa (KUIN1_28750).
  S-(Hydroxymethyl)glutathione <=> S-Formylglutathione. S-(Hydroxymethyl)glutathione + NAD+ <=> S-Formylglutathione + NADH + H+ (R06983, EC 1.1.1.284). Catalysed by S-(hydroxymethyl)glutathione dehydrogenase / alcohol dehydrogenase: KUIN1_14510, KUIN1_28740.
  S-Formylglutathione <=> Formate. S-Formylglutathione + H2O <=> Formate + Glutathione (R00527, EC 3.1.2.12). Catalysed by S-formylglutathione hydrolase: KUIN1_14520.
  Methylamine <=> N-Methyl-L-glutamate. Methylamine + L-Glutamate <=> Ammonia + N-Methyl-L-glutamate (R01586, EC 2.1.1.21). Catalysed by methylamine---glutamate N-methyltransferase subunit A: KUIN1_22720; methylamine---glutamate N-methyltransferase subunit B: KUIN1_22730; methylamine---glutamate N-methyltransferase subunit C: KUIN1_22740.
  3-Hydroxybenzaldehyde <=> 3-Hydroxybenzoate. 3-Hydroxybenzaldehyde + NAD+ + H2O <=> 3-Hydroxybenzoate + NADH + H+ (R07667, EC 1.2.1.28). Catalysed by benzaldehyde dehydrogenase (NAD): KUIN1_27280.
  4-Hydroxybenzaldehyde <=> 4-Hydroxybenzoate. 4-Hydroxybenzaldehyde + NAD+ + H2O <=> 4-Hydroxybenzoate + NADH + H+ (R01293, EC 1.2.1.28). Catalysed by benzaldehyde dehydrogenase (NAD): KUIN1_27280.
  D-Gluconic acid <=> 6-Phospho-D-gluconate. ATP + D-Gluconic acid <=> ADP + 6-Phospho-D-gluconate (R01737, EC 2.7.1.12). Catalysed by gluconokinase: KUIN1_32970.
  D-Gluconic acid <=> 2-Keto-D-gluconic acid. D-Gluconic acid + NADP+ <=> 2-Keto-D-gluconic acid + NADPH + H+ (R01739, EC 1.1.1.215). Catalysed by glyoxylate/hydroxypyruvate/2-ketogluconate reductase: KUIN1_10820.
  L-Aspartate 4-semialdehyde <=> (2S,4S)-4-Hydroxy-2,3,4,5-tetrahydrodipicolinate. L-Aspartate 4-semialdehyde + Pyruvate <=> (2S,4S)-4-Hydroxy-2,3,4,5-tetrahydrodipicolinate + H2O (R10147, EC 4.3.3.7). Catalysed by 4-hydroxy-tetrahydrodipicolinate synthase: dapA (KUIN1_15220), KUIN1_15990.
  3-Hydroxypimeloyl-CoA <=> 3-Oxopimeloyl-CoA. 3-Hydroxypimeloyl-CoA + NAD+ <=> 3-Oxopimeloyl-CoA + NADH + H+ (R05305, EC 1.1.1.35). Catalysed by 3-hydroxyacyl-CoA dehydrogenase / enoyl-CoA hydratase / 3-hydroxybutyryl-CoA epimerase / enoyl-CoA isomerase: fadB.
  3-Oxopimeloyl-CoA <=> Glutaryl-CoA. 3-Oxopimeloyl-CoA + CoA <=> Glutaryl-CoA + Acetyl-CoA (R05586, EC 2.3.1.16). Catalysed by acetyl-CoA acyltransferase: fadA.
  Xanthine <=> Urate. Xanthine + NAD+ + H2O <=> Urate + NADH + H+ (R02103, EC 1.17.1.4). Catalysed by xanthine dehydrogenase YagR molybdenum-binding subunit: KUIN1_23830, KUIN1_42830; xanthine dehydrogenase YagS FAD-binding subunit: KUIN1_23820, KUIN1_42840; xanthine dehydrogenase small subunit: KUIN1_18030; xanthine dehydrogenase large subunit: KUIN1_18020; xanthine dehydrogenase YagT iron-sulfur-binding subunit: KUIN1_23810, KUIN1_42850.
  5-Hydroxyisourate <=> 5-Hydroxy-2-oxo-4-ureido-2,5-dihydro-1H-imidazole-5-carboxylate. 5-Hydroxyisourate + H2O <=> 5-Hydroxy-2-oxo-4-ureido-2,5-dihydro-1H-imidazole-5-carboxylate (R06601, EC 3.5.2.17). Catalysed by 5-hydroxyisourate hydrolase: KUIN1_17960.
  (S)-Allantoin <=> Allantoate. (S)-Allantoin + H2O <=> Allantoate (R02425, EC 3.5.2.5). Catalysed by allantoinase: KUIN1_17950.
  Allantoate <=> (S)-Ureidoglycolate + Urea. Allantoate + H2O <=> (S)-Ureidoglycolate + Urea (R02422, EC 3.5.3.4). Catalysed by allantoicase: alc (KUIN1_17930).
  Urea <=> HCO3- + Ammonia. Urea + 2 H2O <=> HCO3- + 2 Ammonia (R13420, EC 3.5.1.5). Catalysed by urease subunit alpha: ureC1 (KUIN1_21920), ureC2 (KUIN1_44390); urease subunit beta: ureB (KUIN1_44380); urease subunit gamma: ureA (KUIN1_44350); urease subunit gamma/beta: ureAB (KUIN1_21930).
  Ammonia <=> L-Glutamine. ATP + L-Glutamate + Ammonia <=> ADP + Orthophosphate + L-Glutamine (R00253, EC 6.3.1.2). Catalysed by glutamine synthetase: KUIN1_22710, KUIN1_34600, KUIN1_48250, KUIN1_49110, KUIN1_49120.
  (S)-Allantoin <=> (R)(-)-Allantoin (R03925, EC 5.1.99.3). Catalysed by allantoin racemase: KUIN1_34930.
  Urate <=> 5-Hydroxyisourate. Urate + NADH + H+ + Oxygen <=> 5-Hydroxyisourate + NAD+ + H2O (R09514, EC 1.14.13.113). Catalysed by FAD-dependent urate hydroxylase: KUIN1_25360.
  Acrylic acid <=> Propenoyl-CoA. Acetyl-CoA + Acrylic acid <=> Acetate + Propenoyl-CoA (R05509, EC 2.8.3.12). Catalysed by glutaconate CoA-transferase, subunit A: KUIN1_39890; glutaconate CoA-transferase, subunit B: KUIN1_39880.
  Acrylic acid <=> Acrylamide. Acrylic acid + Ammonia <=> Acrylamide + H2O (R05551, EC 3.5.1.4). Catalysed by amidase: KUIN1_22030, KUIN1_22580, KUIN1_42680.
  3'-Phosphoadenylyl sulfate <=> Adenylyl sulfate. 3'-Phosphoadenylyl sulfate + H2O <=> Adenylyl sulfate + Orthophosphate (R00508, EC 3.1.3.7). Catalysed by 3'(2'), 5'-bisphosphate nucleotidase: KUIN1_49860.
  O-Succinyl-L-homoserine + Hydrogen sulfide <=> L-Homocysteine + Succinate (R01288, EC 2.5.1.-). Catalysed by O-succinylhomoserine sulfhydrylase: metZ (KUIN1_16520).
  Hydrogen sulfide <=> Polysulfide. n Hydrogen sulfide + n Quinone <=> Polysulfide + n Hydroquinone (R10152, EC 1.8.5.4). Catalysed by sulfide:quinone oxidoreductase: KUIN1_00820.
  Thiosulfate <=> Sulfite. Thiosulfate + Cyanide ion <=> Sulfite + Thiocyanate (R01931, EC 2.8.1.1). Catalysed by thiosulfate/3-mercaptopyruvate sulfurtransferase: KUIN1_47590; thiosulfate sulfurtransferase: glpE (KUIN1_46290).
  Carbamoyl phosphate <=> Ammonia + CO2. ATP + Ammonia + HCO3- <=> ADP + Carbamoyl phosphate + H2O (R00150, EC 2.7.2.2). Catalysed by carbamate kinase: KUIN1_26590.
  D-Glucose 1-phosphate <=> UDP-glucose. UTP + D-Glucose 1-phosphate <=> Diphosphate + UDP-glucose (R00289, EC 2.7.7.9). Catalysed by UTP--glucose-1-phosphate uridylyltransferase: KUIN1_28980.
  UDP-glucose <=> UDP-glucuronate. UDP-glucose + H2O + 2 NAD+ <=> UDP-glucuronate + 2 NADH + 2 H+ (R00286, EC 1.1.1.22). Catalysed by UDPglucose 6-dehydrogenase: KUIN1_26690, KUIN1_51750.
  O-Phospho-L-serine <=> L-Serine. O-Phospho-L-serine + H2O <=> L-Serine + Orthophosphate (R00582, EC 3.1.3.3). Catalysed by phosphoserine phosphatase: KUIN1_05680; phosphoserine / homoserine phosphotransferase: thrH (KUIN1_20670).
  Ethanol <=> Acetaldehyde. Ethanol + NADP+ <=> Acetaldehyde + NADPH + H+ (R00746, EC 1.1.1.2). Catalysed by alcohol dehydrogenase (NADP+): KUIN1_19760, KUIN1_24260.
  Ethanol <=> Acetaldehyde. Ethanol + NAD+ <=> Acetaldehyde + NADH + H+ (R00754, EC 1.1.1.1). Catalysed by S-(hydroxymethyl)glutathione dehydrogenase / alcohol dehydrogenase: KUIN1_14510, KUIN1_28740; alcohol dehydrogenase: KUIN1_39620.
  D-Fructose 1-phosphate <=> Glycerone phosphate. D-Fructose 1-phosphate <=> Glycerone phosphate + D-Glyceraldehyde (R02568, EC 4.1.2.13). Catalysed by fructose-bisphosphate aldolase, class II: KUIN1_47930.
  alpha-D-Glucose <=> beta-D-Glucose (R01602, EC 5.1.3.3). Catalysed by aldose 1-epimerase: KUIN1_09180, KUIN1_23620.
  beta-D-Glucose <=> D-Glucono-1,5-lactone. beta-D-Glucose + NAD+ <=> D-Glucono-1,5-lactone + NADH + H+ (R01520, EC 1.1.1.47). Catalysed by glucose 1-dehydrogenase: KUIN1_22950.
  D-Glucono-1,5-lactone <=> D-Gluconic acid. D-Glucono-1,5-lactone + H2O <=> D-Gluconic acid (R01519, EC 3.1.1.17). Catalysed by gluconolactonase: KUIN1_07780, KUIN1_22330.
  beta-D-Glucose <=> D-Glucono-1,5-lactone. beta-D-Glucose + NADP+ <=> D-Glucono-1,5-lactone + NADPH + H+ (R01521, EC 1.1.1.47). Catalysed by glucose 1-dehydrogenase: KUIN1_22950.
  beta-D-Glucose <=> beta-D-Glucose 6-phosphate. ATP + beta-D-Glucose <=> ADP + beta-D-Glucose 6-phosphate (R01600, EC 2.7.1.2). Catalysed by glucokinase: glk (KUIN1_11540).
  alpha-D-Glucose <=> alpha-D-Glucose 6-phosphate. ATP + alpha-D-Glucose <=> ADP + alpha-D-Glucose 6-phosphate (R01786, EC 2.7.1.2). Catalysed by glucokinase: glk.
  D-Glucose 1-phosphate <=> alpha-D-Glucose 6-phosphate (R00959, EC 5.4.2.2). Catalysed by phosphoglucomutase: KUIN1_28250; phosphomannomutase / phosphoglucomutase: KUIN1_02190.
  myo-Inositol <=> 2,4,6/3,5-Pentahydroxycyclohexanone. myo-Inositol + NAD+ <=> 2,4,6/3,5-Pentahydroxycyclohexanone + NADH + H+ (R01183, EC 1.1.1.18). Catalysed by myo-inositol 2-dehydrogenase / D-chiro-inositol 1-dehydrogenase: iolG (KUIN1_32280).
  2,4,6/3,5-Pentahydroxycyclohexanone <=> 3D-3,5/4-Trihydroxycyclohexane-1,2-dione. 2,4,6/3,5-Pentahydroxycyclohexanone <=> 3D-3,5/4-Trihydroxycyclohexane-1,2-dione + H2O (R02782, EC 4.2.1.44). Catalysed by inosose dehydratase: KUIN1_32330.
  3D-3,5/4-Trihydroxycyclohexane-1,2-dione <=> 5-Deoxy-D-glucuronate. 3D-3,5/4-Trihydroxycyclohexane-1,2-dione + H2O <=> 5-Deoxy-D-glucuronate (R08603, EC 3.7.1.22). Catalysed by 3D-(3,5/4)-trihydroxycyclohexane-1,2-dione acylhydrolase (decyclizing): KUIN1_32290.
  5-Deoxy-D-glucuronate <=> 2-Deoxy-5-keto-D-gluconic acid (R08503, EC 5.3.1.30). Catalysed by 5-deoxy-glucuronate isomerase: KUIN1_32320.
  2-Deoxy-5-keto-D-gluconic acid <=> 2-Deoxy-5-keto-D-gluconic acid 6-phosphate. 2-Deoxy-5-keto-D-gluconic acid + ATP <=> 2-Deoxy-5-keto-D-gluconic acid 6-phosphate + ADP (R05661, EC 2.7.1.92). Catalysed by 5-dehydro-2-deoxygluconokinase: KUIN1_32340.
  Pyridoxine <=> Pyridoxal. Pyridoxine + NADP+ <=> Pyridoxal + NADPH + H+ (R01708, EC 1.1.1.65). Catalysed by pyridoxine 4-dehydrogenase: KUIN1_29690.
  Pyridoxamine <=> Pyridoxal. Pyridoxamine + H2O + Oxygen <=> Pyridoxal + Ammonia + Hydrogen peroxide (R01710, EC 1.4.3.5). Catalysed by pyridoxamine 5'-phosphate oxidase: pdxH (KUIN1_38160).
  Pyridoxine <=> Pyridoxal. Pyridoxine + Oxygen <=> Pyridoxal + Hydrogen peroxide (R01711, EC 1.4.3.5). Catalysed by pyridoxamine 5'-phosphate oxidase: pdxH.
  L-Homoserine <=> O-Phospho-L-homoserine. ATP + L-Homoserine <=> ADP + O-Phospho-L-homoserine (R01771, EC 2.7.1.39). Catalysed by phosphoserine / homoserine phosphotransferase: thrH; homoserine kinase type II: thrB (KUIN1_02760).
  O-Phospho-L-homoserine <=> L-Threonine. O-Phospho-L-homoserine + H2O <=> L-Threonine + Orthophosphate (R01466, EC 4.2.3.1). Catalysed by threonine synthase: KUIN1_13730.
  L-Threonine <=> Glycine. L-Threonine <=> Glycine + Acetaldehyde (R00751, EC 4.1.2.48). Catalysed by threonine aldolase: KUIN1_35220, KUIN1_47700.
  L-Homoserine <=> L-Aspartate 4-semialdehyde. L-Homoserine + NAD+ <=> L-Aspartate 4-semialdehyde + NADH + H+ (R01773, EC 1.1.1.3). Catalysed by homoserine dehydrogenase: KUIN1_13720.
  L-Homoserine <=> L-Aspartate 4-semialdehyde. L-Homoserine + NADP+ <=> L-Aspartate 4-semialdehyde + NADPH + H+ (R01775, EC 1.1.1.3). Catalysed by homoserine dehydrogenase: KUIN1_13720.
  L-Homoserine <=> O-Succinyl-L-homoserine. Succinyl-CoA + L-Homoserine <=> CoA + O-Succinyl-L-homoserine (R01777, EC 2.3.1.46). Catalysed by homoserine O-acetyltransferase/O-succinyltransferase: metX (KUIN1_04850), KUIN1_26290.
  epsilon-Caprolactone <=> 6-Hydroxyhexanoic acid. epsilon-Caprolactone + H2O <=> 6-Hydroxyhexanoic acid (R03751, EC 3.1.1.17). Catalysed by gluconolactonase: KUIN1_07780, KUIN1_22330.
  N-Succinyl-LL-2,6-diaminoheptanedioate <=> LL-2,6-Diaminoheptanedioate. N-Succinyl-LL-2,6-diaminoheptanedioate + H2O <=> Succinate + LL-2,6-Diaminoheptanedioate (R02734, EC 3.5.1.18). Catalysed by succinyl-diaminopimelate desuccinylase: KUIN1_07850, dapE (KUIN1_14140).
  LL-2,6-Diaminoheptanedioate <=> meso-2,6-Diaminoheptanedioate (R02735, EC 5.1.1.7). Catalysed by diaminopimelate epimerase: dapF (KUIN1_01720).
  meso-2,6-Diaminoheptanedioate <=> L-Lysine. meso-2,6-Diaminoheptanedioate <=> L-Lysine + CO2 (R00451, EC 4.1.1.20). Catalysed by diaminopimelate decarboxylase: lysA (KUIN1_01710), KUIN1_25700.
  4-Hydroxy-3-methoxy-benzaldehyde <=> Vanillate. 4-Hydroxy-3-methoxy-benzaldehyde + NAD+ + H2O <=> Vanillate + NADH + H+ (R05699, EC 1.2.1.67). Catalysed by vanillin dehydrogenase: KUIN1_27190.
  Vanillate <=> 3,4-Dihydroxybenzoate. Vanillate + Oxygen + NADH + H+ <=> 3,4-Dihydroxybenzoate + NAD+ + H2O + Formaldehyde (R05274, EC 1.14.13.82). Catalysed by vanillate monooxygenase: KUIN1_26820; vanillate monooxygenase ferredoxin subunit: KUIN1_26830.
  D-Fructose <=> D-Fructose 1-phosphate. Protein N(pi)-phospho-L-histidine + D-Fructose <=> Protein histidine + D-Fructose 1-phosphate (R03232, EC 2.7.1.202). Catalysed by fructose PTS system EIIBC or EIIC component: KUIN1_08380.
  2-Carboxy-2,5-dihydro-5-oxofuran-2-acetate <=> 3-Carboxy-cis,cis-muconate (R03307, EC 5.5.1.2). Catalysed by 3-carboxy-cis,cis-muconate cycloisomerase: KUIN1_21160.
  2-Carboxy-2,5-dihydro-5-oxofuran-2-acetate <=> 2-Oxo-2,3-dihydrofuran-5-acetate. 2-Carboxy-2,5-dihydro-5-oxofuran-2-acetate <=> 2-Oxo-2,3-dihydrofuran-5-acetate + CO2 (R03470, EC 4.1.1.44). Catalysed by 4-carboxymuconolactone decarboxylase: KUIN1_21170, KUIN1_41510.
  D-Allose 6-phosphate <=> D-Allulose 6-phosphate (R09030, EC 5.3.1.6). Catalysed by ribose 5-phosphate isomerase B: KUIN1_25560.
  3-Hydroxy-3-(4-methylpent-3-en-1-yl)glutaryl-CoA <=> 7-Methyl-3-oxo-6-octenoyl-CoA. 3-Hydroxy-3-(4-methylpent-3-en-1-yl)glutaryl-CoA <=> 7-Methyl-3-oxo-6-octenoyl-CoA + Acetate (R08090, EC 4.1.3.4). Catalysed by hydroxymethylglutaryl-CoA lyase: KUIN1_24680.
  7-Methyl-3-oxo-6-octenoyl-CoA <=> 5-Methylhex-4-enoyl-CoA + Acetyl-CoA. 7-Methyl-3-oxo-6-octenoyl-CoA + CoA <=> 5-Methylhex-4-enoyl-CoA + Acetyl-CoA (R08091, EC 2.3.1.16). Catalysed by acetyl-CoA acyltransferase: fadA.
  (2E)-5-Methylhexa-2,4-dienoyl-CoA <=> 3-Hydroxy-5-methylhex-4-enoyl-CoA. (2E)-5-Methylhexa-2,4-dienoyl-CoA + H2O <=> 3-Hydroxy-5-methylhex-4-enoyl-CoA (R08093, EC 4.2.1.17). Catalysed by enoyl-CoA hydratase: KUIN1_29490; 3-hydroxyacyl-CoA dehydrogenase / enoyl-CoA hydratase / 3-hydroxybutyryl-CoA epimerase / enoyl-CoA isomerase: fadB.
  3-Hydroxy-5-methylhex-4-enoyl-CoA <=> 5-Methyl-3-oxo-4-hexenoyl-CoA. 3-Hydroxy-5-methylhex-4-enoyl-CoA + NAD+ <=> 5-Methyl-3-oxo-4-hexenoyl-CoA + NADH + H+ (R08094, EC 1.1.1.35). Catalysed by 3-hydroxyacyl-CoA dehydrogenase / enoyl-CoA hydratase / 3-hydroxybutyryl-CoA epimerase / enoyl-CoA isomerase: fadB.
  5-Methyl-3-oxo-4-hexenoyl-CoA <=> 3-Methylcrotonyl-CoA. 5-Methyl-3-oxo-4-hexenoyl-CoA + CoA <=> 3-Methylcrotonyl-CoA + Acetyl-CoA (R08095, EC 2.3.1.16). Catalysed by acetyl-CoA acyltransferase: fadA.
  O-Phospho-L-serine <=> 3-Phosphonooxypyruvate. O-Phospho-L-serine + 2-Oxoglutarate <=> 3-Phosphonooxypyruvate + L-Glutamate (R04173, EC 2.6.1.52). Catalysed by phosphoserine aminotransferase: serC (KUIN1_36100).
  2,3,4,5-Tetrahydrodipicolinate <=> (2S,4S)-4-Hydroxy-2,3,4,5-tetrahydrodipicolinate. 2,3,4,5-Tetrahydrodipicolinate + NAD+ + H2O <=> (2S,4S)-4-Hydroxy-2,3,4,5-tetrahydrodipicolinate + NADH + H+ (R04198, EC 1.17.1.8). Catalysed by 4-hydroxy-tetrahydrodipicolinate reductase: dapB (KUIN1_41750).
  2,3,4,5-Tetrahydrodipicolinate <=> (2S,4S)-4-Hydroxy-2,3,4,5-tetrahydrodipicolinate. 2,3,4,5-Tetrahydrodipicolinate + NADP+ + H2O <=> (2S,4S)-4-Hydroxy-2,3,4,5-tetrahydrodipicolinate + NADPH + H+ (R04199, EC 1.17.1.8). Catalysed by 4-hydroxy-tetrahydrodipicolinate reductase: dapB.
  Protoanemonin <=> cis-Acetylacrylate. Protoanemonin + H2O <=> cis-Acetylacrylate (R05510, EC 3.1.1.45). Catalysed by carboxymethylenebutenolidase: KUIN1_25330.
  2,3,4,5-Tetrahydrodipicolinate <=> N-Succinyl-2-L-amino-6-oxoheptanedioate. Succinyl-CoA + 2,3,4,5-Tetrahydrodipicolinate + H2O <=> CoA + N-Succinyl-2-L-amino-6-oxoheptanedioate (R04365, EC 2.3.1.117). Catalysed by 2,3,4,5-tetrahydropyridine-2,6-dicarboxylate N-succinyltransferase: dapD (KUIN1_14190).
  N-Succinyl-LL-2,6-diaminoheptanedioate <=> N-Succinyl-2-L-amino-6-oxoheptanedioate. N-Succinyl-LL-2,6-diaminoheptanedioate + 2-Oxoglutarate <=> N-Succinyl-2-L-amino-6-oxoheptanedioate + L-Glutamate (R04475, EC 2.6.1.17). Catalysed by acetylornithine/N-succinyldiaminopimelate aminotransferase: argD_1 (KUIN1_23500); N-succinyldiaminopimelate aminotransferase: KUIN1_14230.
  cis-4-Carboxymethylenebut-2-en-4-olide <=> 2-Maleylacetate. cis-4-Carboxymethylenebut-2-en-4-olide + H2O <=> 2-Maleylacetate (R03893, EC 3.1.1.45). Catalysed by carboxymethylenebutenolidase: KUIN1_25330.
  Chloroacetaldehyde <=> Chloroacetic acid. Chloroacetaldehyde + NAD+ + H2O <=> Chloroacetic acid + NADH + H+ (R05286, EC 1.2.1.3). Catalysed by aldehyde dehydrogenase (NAD+): KUIN1_33640, KUIN1_34890.
  Chloroacetic acid <=> Glycolate. Chloroacetic acid + H2O <=> Glycolate + Hydrochloric acid (R05287, EC 3.8.1.2). Catalysed by 2-haloacid dehalogenase: KUIN1_01530, KUIN1_17770.
  trans-3-Chloro-2-propene-1-ol <=> trans-3-Chloroallyl aldehyde. trans-3-Chloro-2-propene-1-ol + NAD+ <=> trans-3-Chloroallyl aldehyde + NADH + H+ (R05233, EC 1.1.1.1). Catalysed by S-(hydroxymethyl)glutathione dehydrogenase / alcohol dehydrogenase: KUIN1_14510, KUIN1_28740; alcohol dehydrogenase: KUIN1_39620.
  trans-3-Chloroallyl aldehyde <=> trans-3-Chloroacrylic acid. trans-3-Chloroallyl aldehyde + H2O <=> trans-3-Chloroacrylic acid + 2 H+ (R05237, EC 1.2.1.3). Catalysed by aldehyde dehydrogenase (NAD+): KUIN1_33640, KUIN1_34890.
  cis-3-Chloro-2-propene-1-ol <=> cis-3-Chloroallyl aldehyde. cis-3-Chloro-2-propene-1-ol + NAD+ <=> cis-3-Chloroallyl aldehyde + NADH + H+ (R05234, EC 1.1.1.1). Catalysed by S-(hydroxymethyl)glutathione dehydrogenase / alcohol dehydrogenase: KUIN1_14510, KUIN1_28740; alcohol dehydrogenase: KUIN1_39620.
  cis-3-Chloroallyl aldehyde <=> cis-3-Chloroacrylic acid. cis-3-Chloroallyl aldehyde + H2O <=> cis-3-Chloroacrylic acid + 2 H+ (R05238, EC 1.2.1.3). Catalysed by aldehyde dehydrogenase (NAD+): KUIN1_33640, KUIN1_34890.
  Benzoylacetyl-CoA <=> Benzoyl-CoA. Benzoylacetyl-CoA + CoA <=> Benzoyl-CoA + Acetyl-CoA (R05506, EC 2.3.1.16). Catalysed by acetyl-CoA acyltransferase: fadA.
  cis-2-Chloro-4-carboxymethylenebut-2-en-1,4-olide <=> 2-Chloromaleylacetate. cis-2-Chloro-4-carboxymethylenebut-2-en-1,4-olide + H2O <=> 2-Chloromaleylacetate (R05511, EC 3.1.1.45). Catalysed by carboxymethylenebutenolidase: KUIN1_25330.
  trans-4-Carboxymethylenebut-2-en-4-olide <=> 2-Maleylacetate. trans-4-Carboxymethylenebut-2-en-4-olide + H2O <=> 2-Maleylacetate (R06838, EC 3.1.1.45). Catalysed by carboxymethylenebutenolidase: KUIN1_25330.
  Urea-1-carboxylate <=> CO2. Urea-1-carboxylate + H2O <=> 2 CO2 + 2 Ammonia (R00005, EC 3.5.1.54). Catalysed by allophanate hydrolase: KUIN1_12200, KUIN1_39550.
  Biuret <=> Urea-1-carboxylate. Biuret + H2O <=> Urea-1-carboxylate + Ammonia (R05563, EC 3.5.1.84). Catalysed by biuret amidohydrolase: KUIN1_12150.
  Ferulate <=> Feruloyl-CoA. Ferulate + CoA + ATP <=> Feruloyl-CoA + Products of ATP breakdown (R05744, EC 6.2.1.34). Catalysed by trans-feruloyl-CoA synthase: KUIN1_27180.
  2,5-Dichloro-carboxymethylenebut-2-en-4-olide <=> 2,5-Dichloro-4-oxohex-2-enedioate. 2,5-Dichloro-carboxymethylenebut-2-en-4-olide + H2O <=> 2,5-Dichloro-4-oxohex-2-enedioate (R06835, EC 3.1.1.45). Catalysed by carboxymethylenebutenolidase: KUIN1_25330.
  1-Hydroxymethylnaphthalene <=> 1-Naphthaldehyde. 1-Hydroxymethylnaphthalene + NAD+ <=> 1-Naphthaldehyde + NADH + H+ (R06917, EC 1.1.1.1). Catalysed by S-(hydroxymethyl)glutathione dehydrogenase / alcohol dehydrogenase: KUIN1_14510, KUIN1_28740; alcohol dehydrogenase: KUIN1_39620.
  (2-Naphthyl)methanol <=> 2-Naphthaldehyde. (2-Naphthyl)methanol + NAD+ <=> 2-Naphthaldehyde + NADH + H+ (R06927, EC 1.1.1.1). Catalysed by S-(hydroxymethyl)glutathione dehydrogenase / alcohol dehydrogenase: KUIN1_14510, KUIN1_28740; alcohol dehydrogenase: KUIN1_39620.
  2-Phenylacetamide <=> Phenylacetic acid. 2-Phenylacetamide + H2O <=> Phenylacetic acid + Ammonia (R02540, EC 3.5.1.4). Catalysed by amidase: KUIN1_22030, KUIN1_22580, KUIN1_42680.
  Phenylacetonitrile <=> Phenylacetic acid. Phenylacetonitrile + 2 H2O <=> Phenylacetic acid + Ammonia (R07855, EC 3.5.5.1). Catalysed by nitrilase: KUIN1_00070.
  Benzonitrile <=> Benzoate. Benzonitrile + 2 H2O <=> Benzoate + Ammonia (R05591, EC 3.5.5.1). Catalysed by nitrilase: KUIN1_00070.
  Benzamide <=> Benzoate. Benzamide + H2O <=> Benzoate + Ammonia (R05590, EC 3.5.1.4). Catalysed by amidase: KUIN1_22030, KUIN1_22580, KUIN1_42680.
  Trinitrotoluene <=> 4-Hydroxylamino-2,6-dinitrotoluene. Trinitrotoluene + 2 NADPH + 2 H+ <=> 4-Hydroxylamino-2,6-dinitrotoluene + 2 NADP+ + H2O (R08014, EC 1.-.-.-). Catalysed by N-ethylmaleimide reductase: KUIN1_15350, KUIN1_28540.
  Trinitrotoluene <=> 4-Hydroxylamino-2,6-dinitrotoluene. Trinitrotoluene + 2 NADH + 2 H+ <=> 4-Hydroxylamino-2,6-dinitrotoluene + 2 NAD+ + H2O (R08017, EC 1.-.-.-). Catalysed by N-ethylmaleimide reductase: KUIN1_15350, KUIN1_28540.
  Trinitrotoluene <=> 2-Hydroxylamino-4,6-dinitrotoluene. Trinitrotoluene + 2 NADH + 2 H+ <=> 2-Hydroxylamino-4,6-dinitrotoluene + 2 NAD+ + H2O (R08042, EC 1.-.-.-). Catalysed by N-ethylmaleimide reductase: KUIN1_15350, KUIN1_28540.
  5-Fluoromuconolactone <=> 2-Maleylacetate. 5-Fluoromuconolactone + H2O <=> 2-Maleylacetate + Hydrofluoric acid (R08120, EC 3.1.1.45). Catalysed by carboxymethylenebutenolidase: KUIN1_25330.
  4-Fluoromuconolactone <=> 2-Maleylacetate. 4-Fluoromuconolactone + H2O <=> 2-Maleylacetate + Hydrofluoric acid (R08121, EC 3.1.1.45). Catalysed by carboxymethylenebutenolidase: KUIN1_25330.
  2,3,5-Trichlorodienelactone <=> 2,3,5-Trichloromaleylacetate. 2,3,5-Trichlorodienelactone + H2O <=> 2,3,5-Trichloromaleylacetate (R09136, EC 3.1.1.45). Catalysed by carboxymethylenebutenolidase: KUIN1_25330.
  3-Chloro-2-methyldienelactone <=> 3-Chloro-2-methylmaleylacetate. 3-Chloro-2-methyldienelactone + H2O <=> 3-Chloro-2-methylmaleylacetate (R09220, EC 3.1.1.45). Catalysed by carboxymethylenebutenolidase: KUIN1_25330.
  2-Chloro-5-methyl-cis-dienelactone <=> 2-Chloro-5-methylmaleylacetate. 2-Chloro-5-methyl-cis-dienelactone + H2O <=> 2-Chloro-5-methylmaleylacetate (R09222, EC 3.1.1.45). Catalysed by carboxymethylenebutenolidase: KUIN1_25330.
  1D-chiro-Inositol <=> 1-Keto-D-chiro-inositol. 1D-chiro-Inositol + NAD+ <=> 1-Keto-D-chiro-inositol + NADH + H+ (R09951, EC 1.1.1.369). Catalysed by myo-inositol 2-dehydrogenase / D-chiro-inositol 1-dehydrogenase: iolG.
  1-Keto-D-chiro-inositol <=> 2,4,6/3,5-Pentahydroxycyclohexanone (R09952, EC 5.3.99.11). Catalysed by 2-keto-myo-inositol isomerase: KUIN1_32300.
  Methanesulfonic acid <=> Sulfite. Methanesulfonic acid + Reduced FMN + Oxygen <=> FMN + Sulfite + H2O + Formaldehyde (R10206, EC 1.14.14.34, 1.14.14.5). Catalysed by FMN reductase: KUIN1_31880; alkanesulfonate monooxygenase: ssuD (KUIN1_32030), KUIN1_35640.
  3,24-Dioxocholest-4-en-26-oyl-CoA <=> 3-Oxochol-4-en-24-oyl-CoA. 3,24-Dioxocholest-4-en-26-oyl-CoA + CoA <=> 3-Oxochol-4-en-24-oyl-CoA + Propanoyl-CoA (R13467, EC 2.3.1.16). Catalysed by acetyl-CoA acyltransferase: fadA.
  3,22-Dioxochol-4-en-24-oyl-CoA <=> 3-Oxopregnene-20-carboxyl-CoA. 3,22-Dioxochol-4-en-24-oyl-CoA + CoA <=> 3-Oxopregnene-20-carboxyl-CoA + Acetyl-CoA (R13471, EC 2.3.1.16). Catalysed by acetyl-CoA acyltransferase: fadA.
  3-[(3aS,4S,5R,7aS)-5-Hydroxy-7a-methyl-1-oxooctahydro-1H-inden-4-yl]-3-oxopropanoyl-CoA <=> (3aS,4S,5R,7aS)-5-Hydroxy-7a-methyl-1-oxooctahydro-1H-indene-4-carboxyl-CoA + Acetyl-CoA. 3-[(3aS,4S,5R,7aS)-5-Hydroxy-7a-methyl-1-oxooctahydro-1H-inden-4-yl]-3-oxopropanoyl-CoA + CoA <=> (3aS,4S,5R,7aS)-5-Hydroxy-7a-methyl-1-oxooctahydro-1H-indene-4-carboxyl-CoA + Acetyl-CoA (R13479, EC 2.3.1.16). Catalysed by acetyl-CoA acyltransferase: fadA.
  9-Carboxy-6-methyl-3,7-dioxononanoyl-CoA <=> 7-Carboxy-4-methyl-5-oxoheptanoyl-CoA. 9-Carboxy-6-methyl-3,7-dioxononanoyl-CoA + CoA <=> 7-Carboxy-4-methyl-5-oxoheptanoyl-CoA + Acetyl-CoA (R13483, EC 2.3.1.16). Catalysed by acetyl-CoA acyltransferase: fadA.
  Guanidine <=> Carboxyguanidine. ATP + Guanidine + HCO3- <=> ADP + Orthophosphate + Carboxyguanidine (R13626, EC 6.3.4.26). Catalysed by urea/guanidine carboxylase: KUIN1_39540.

Other genes on the map:
  KUIN1_12990: ferredoxin, 2Fe-2S type, ISC system [K04755]
  KUIN1_22780: dimethyl sulfone monooxygenase SfnG [K17228; EC 1.14.14.35]
  KUIN1_27200: crotonase [K18383; EC 4.1.2.61]

Modules complete in this genome:
  Pentose phosphate pathway (Pentose phosphate cycle) (M00004)
  Pentose phosphate pathway, oxidative phase, glucose-6P => ribulose-5P (M00006)
  Pentose phosphate pathway, non-oxidative phase, fructose-6P => ribose-5P (M00007)
  Entner-Doudoroff pathway, glucose-6P => glyceraldehyde-3P + pyruvate (M00008)
  Assimilatory sulfate reduction, sulfate => H2S (M00176)
  Lysine degradation, bacteria, L-lysine => glutarate => succinate/acetyl-CoA (M00957)
  Methylcitrate cycle (M00982)

Related pathways:
  Glycolysis / Gluconeogenesis; Citrate cycle (TCA cycle); Pentose phosphate pathway; Fructose and mannose metabolism; Ascorbate and aldarate metabolism; Purine metabolism; Glycine, serine and threonine metabolism; Lysine biosynthesis; Lysine degradation; Tyrosine metabolism; Phenylalanine metabolism; Chlorocyclohexane and chlorobenzene degradation; Benzoate degradation; Fluorobenzoate degradation; Phosphonate and phosphinate metabolism; Inositol phosphate metabolism; Pyruvate metabolism; Dioxin degradation; Xylene degradation; Toluene degradation; Chloroalkane and chloroalkene degradation; Naphthalene degradation; Aminobenzoate degradation; Glyoxylate and dicarboxylate metabolism; Nitrotoluene degradation; Styrene degradation; Methane metabolism; Carbon fixation by Calvin cycle; Other carbon fixation pathways; Vitamin B6 metabolism; Nicotinate and nicotinamide metabolism; Atrazine degradation; Pinene, camphor and geraniol degradation; Nitrogen metabolism; Sulfur metabolism; Caprolactam degradation
